Inositol phosphate metabolism in an organism or community that the file does not name
Subsystem of iCEL1314 (WalhoutLab/eFPA), a genome-scale metabolic model of an organism or community that the file does not name. It holds 31 reactions and 36 genes.

reaction | equation | compartment | EC | gene rule | PMID
RC07324 | alpha-D-Glucose 6-phosphate → 1D-myo-Inositol 3-phosphate | cytosol | 5.5.1.4 | inos-1 | -
RC01187 | H2O + 1D-myo-Inositol 3-phosphate → Phosphate + myo-Inositol | cytosol | 3.1.3.25 | ttx-7 or gpap-1 | -
RC01802 | CDP diacylglycerol + myo-Inositol ⇌ H+ + CMP + Phosphatidylinositol | cytosol | 2.7.8.11 | pisy-1 | -
RC03361 | ATP + Phosphatidylinositol → ADP + H+ + 1-Phosphatidyl-1D-myo-inositol 4-phosphate | cytosol | 2.7.1.67 | (C56A3.8 or ZC8.6) or (Y75B8A.24 or pifk-1) | -
RC05795 | ATP + 1-Phosphatidyl-1D-myo-inositol 4-phosphate → ADP + H+ + phosphatidylinositol-3,4-bisphosphate | cytosol | 2.7.1.154 | piki-1 | -
RC07299 | H2O + phosphatidylinositol-3,4-bisphosphate → Phosphate + 1-Phosphatidyl-1D-myo-inositol 3-phosphate | cytosol | 3.1.3.66 | R01H10.7 | -
RC05802 | ATP + 1-Phosphatidyl-1D-myo-inositol 3-phosphate → ADP + H+ + 1-phosphatidyl-1D-myo-inositol 3,5-bisphosphate(5-) | cytosol | 2.7.1.150 | ppk-3 | -
RC12124 | H2O + 1-phosphatidyl-1D-myo-inositol 3,5-bisphosphate(5-) → Phosphate + 1-Phosphatidyl-1D-myo-inositol 3-phosphate | cytosol | 3.1.3.- | C34B7.2 | -
RC03363 | H2O + 1-Phosphatidyl-1D-myo-inositol 3-phosphate → Phosphate + Phosphatidylinositol | cytosol | 3.1.3.64 | mtm-3 | -
RC03362 | ATP + Phosphatidylinositol → ADP + H+ + 1-Phosphatidyl-1D-myo-inositol 3-phosphate | cytosol | 2.7.1.137 | vps-34 | -
DMN0054 | 1-Phosphatidyl-1D-myo-inositol 3-phosphate → | cytosol | - | NA | -
RC03332 | H2O + Phosphatidylinositol → H+ + diacylglycerol (phospholipids) + 1D-myo-Inositol 1-phosphate | cytosol | 3.1.4.11 | plc-1 or plc-2 or plc-3 or plc-4 or egl-8 | -
RC01185 | H2O + 1D-myo-Inositol 1-phosphate → Phosphate + myo-Inositol | cytosol | 3.1.3.25 | ttx-7 or gpap-1 | -
RC10951 | ATP + Phosphatidylinositol → ADP + H+ + 1-Phosphatidyl-1D-myo-inositol 5-phosphate | cytosol | 2.7.1.150 | ppk-3 | -
RC05803 | ATP + 1-Phosphatidyl-1D-myo-inositol 5-phosphate → ADP + H+ + phosphatidylinositol 4,5-bisphosphate | cytosol | 2.7.1.149 | ppk-2 | -
RC04404 | H2O + phosphatidylinositol 4,5-bisphosphate → Phosphate + 1-Phosphatidyl-1D-myo-inositol 4-phosphate | cytosol | 3.1.3.36 | inpp-1 or ocrl-1 or unc-26 | -
RC03469 | ATP + 1-Phosphatidyl-1D-myo-inositol 4-phosphate → ADP + H+ + phosphatidylinositol 4,5-bisphosphate | cytosol | 2.7.1.68 | ppk-1 | -
RC04545 | ATP + phosphatidylinositol 4,5-bisphosphate → ADP + H+ + phosphatidylinositol-3,4,5-trisphosphate | cytosol | 2.7.1.153 | age-1 and aap-1 | -
RC04513 | H2O + phosphatidylinositol-3,4,5-trisphosphate → Phosphate + phosphatidylinositol 4,5-bisphosphate | cytosol | 3.1.3.67 | daf-18 | -
RC03435 | H2O + phosphatidylinositol 4,5-bisphosphate → H+ + diacylglycerol (phospholipids) + 1D-myo-Inositol 1,4,5-trisphosphate | cytosol | 3.1.4.11 | plc-1 or plc-2 or plc-3 or plc-4 or egl-8 | -
RC03394 | H2O + 1D-myo-Inositol 1,4,5-trisphosphate → Phosphate + 1D-myo-Inositol 1,4-bisphosphate | cytosol | 3.1.3.56 | C01B10.3 or ipp-5 | -
RC03393 | H2O + 1D-myo-Inositol 1,4-bisphosphate → Phosphate + 1D-myo-Inositol 4-phosphate | cytosol | 3.1.3.57 | ND | -
RC01186 | H2O + 1D-myo-Inositol 4-phosphate → Phosphate + myo-Inositol | cytosol | 3.1.3.25 | ttx-7 or gpap-1 | -
RC10065 | 2 ATP + 1D-myo-Inositol 1,4,5-trisphosphate ⇌ 2 ADP + 2 H+ + 1D-myo-Inositol 1,3,4,5,6-pentakisphosphate | cytosol | 2.7.1.151 | impk-1 | -
DMN1004 | 1D-myo-Inositol 1,3,4,5,6-pentakisphosphate → | cytosol | - | NA | -
RC03433 | ATP + 1D-myo-Inositol 1,4,5-trisphosphate ⇌ ADP + H+ + 1D-myo-Inositol 1,3,4,5-tetrakisphosphate | cytosol | 2.7.1.127 | lfe-2 | -
RC03430 | H2O + 1D-myo-Inositol 1,3,4,5-tetrakisphosphate → Phosphate + 1D-myo-Inositol 1,3,4-trisphosphate | cytosol | 3.1.3.56 | C01B10.3 or ipp-5 | -
DMN1007 | 1D-myo-Inositol 1,3,4-trisphosphate → | cytosol | - | NA | -
RC08981 | H2O + phosphatidylinositol 4,5-bisphosphate → Phosphate + 1-Phosphatidyl-1D-myo-inositol 5-phosphate | cytosol | 3.1.3.78 | Y71H2AM.2 | -
RC10928 | H2O + 1-phosphatidyl-1D-myo-inositol 3,5-bisphosphate(5-) → Phosphate + 1-Phosphatidyl-1D-myo-inositol 5-phosphate | cytosol | 3.1.3.95 | mtm-1 or mtm-3 or mtm-6 | -
DMN0055 | phosphatidylinositol-3,4-bisphosphate → | cytosol | - | NA | -